Pathway: Lysine biosynthesis - Gordonia sp. YC-JH1
KEGG pathway goc00300
Organism: Gordonia sp. YC-JH1 (Prokaryotes > Bacteria > Actinomycetota > Gordonia)
Genes are placed on KEGG's reference pathway by orthology. The organism may not use every step.
Class: Metabolism > Amino acid metabolism

[Lysine biosynthesis, succinyl-DAP pathway, aspartate => lysine (module M00016, complete in this genome)]
1. L-Aspartate => 4-Phospho-L-aspartate. ATP + L-Aspartate <=> ADP + 4-Phospho-L-aspartate (R00480, EC 2.7.2.4). Catalysed by aspartate kinase: CXX93_04355.
2. 4-Phospho-L-aspartate => L-Aspartate 4-semialdehyde. L-Aspartate 4-semialdehyde + Orthophosphate + NADP+ <=> 4-Phospho-L-aspartate + NADPH + H+ (R02291, EC 1.2.1.11). Catalysed by aspartate-semialdehyde dehydrogenase: CXX93_04360.
3. L-Aspartate 4-semialdehyde => (2S,4S)-4-Hydroxy-2,3,4,5-tetrahydrodipicolinate. L-Aspartate 4-semialdehyde + Pyruvate <=> (2S,4S)-4-Hydroxy-2,3,4,5-tetrahydrodipicolinate + H2O (R10147, EC 4.3.3.7). Catalysed by 4-hydroxy-tetrahydrodipicolinate synthase: dapA (CXX93_13945), dapA (CXX93_17140).
4. (2S,4S)-4-Hydroxy-2,3,4,5-tetrahydrodipicolinate => 2,3,4,5-Tetrahydrodipicolinate. 2,3,4,5-Tetrahydrodipicolinate + NAD+ + H2O <=> (2S,4S)-4-Hydroxy-2,3,4,5-tetrahydrodipicolinate + NADH + H+ (R04198, EC 1.17.1.8). Catalysed by 4-hydroxy-tetrahydrodipicolinate reductase: CXX93_14025. Alternatively: 2,3,4,5-Tetrahydrodipicolinate + NADP+ + H2O <=> (2S,4S)-4-Hydroxy-2,3,4,5-tetrahydrodipicolinate + NADPH + H+ (R04199, EC 1.17.1.8). Catalysed by 4-hydroxy-tetrahydrodipicolinate reductase: CXX93_14025.
5. 2,3,4,5-Tetrahydrodipicolinate => N-Succinyl-2-L-amino-6-oxoheptanedioate. Succinyl-CoA + 2,3,4,5-Tetrahydrodipicolinate + H2O <=> CoA + N-Succinyl-2-L-amino-6-oxoheptanedioate (R04365, EC 2.3.1.117). Catalysed by 2,3,4,5-tetrahydropyridine-2,6-dicarboxylate N-succinyltransferase: dapD (CXX93_08440).
6. N-Succinyl-2-L-amino-6-oxoheptanedioate <=> N-Succinyl-LL-2,6-diaminoheptanedioate. N-Succinyl-LL-2,6-diaminoheptanedioate + 2-Oxoglutarate <=> N-Succinyl-2-L-amino-6-oxoheptanedioate + L-Glutamate (R04475, EC 2.6.1.17). Catalysed by acetylornithine/N-succinyldiaminopimelate aminotransferase: CXX93_11510; N-succinyldiaminopimelate aminotransferase: CXX93_18305.
7. N-Succinyl-LL-2,6-diaminoheptanedioate => LL-2,6-Diaminoheptanedioate. N-Succinyl-LL-2,6-diaminoheptanedioate + H2O <=> Succinate + LL-2,6-Diaminoheptanedioate (R02734, EC 3.5.1.18). Catalysed by succinyl-diaminopimelate desuccinylase: CXX93_05600, CXX93_08445.
8. LL-2,6-Diaminoheptanedioate <=> meso-2,6-Diaminoheptanedioate (R02735, EC 5.1.1.7). Catalysed by diaminopimelate epimerase: CXX93_13830.
9. meso-2,6-Diaminoheptanedioate => L-Lysine. meso-2,6-Diaminoheptanedioate <=> L-Lysine + CO2 (R00451, EC 4.1.1.20). Catalysed by diaminopimelate decarboxylase: lysA (CXX93_15485).

[Further reactions]
meso-2,6-Diaminoheptanedioate => UDP-N-acetylmuramoyl-L-alanyl-gamma-D-glutamyl-meso-2,6-diaminopimelate. ATP + UDP-N-acetylmuramoyl-L-alanyl-D-glutamate + meso-2,6-Diaminoheptanedioate <=> ADP + Orthophosphate + UDP-N-acetylmuramoyl-L-alanyl-gamma-D-glutamyl-meso-2,6-diaminopimelate (R02788, EC 6.3.2.13). Catalysed by UDP-N-acetylmuramoyl-L-alanyl-D-glutamate--2,6-diaminopimelate ligase: CXX93_10845.
UDP-N-acetylmuramoyl-L-alanyl-gamma-D-glutamyl-meso-2,6-diaminopimelate => UDP-N-acetylmuramoyl-L-alanyl-D-glutamyl-6-carboxy-L-lysyl-D-alanyl-D-alanine. ATP + UDP-N-acetylmuramoyl-L-alanyl-gamma-D-glutamyl-meso-2,6-diaminopimelate + D-Alanyl-D-alanine <=> ADP + Orthophosphate + UDP-N-acetylmuramoyl-L-alanyl-D-glutamyl-6-carboxy-L-lysyl-D-alanyl-D-alanine (R04617, EC 6.3.2.10). Catalysed by UDP-N-acetylmuramoyl-tripeptide--D-alanyl-D-alanine ligase: CXX93_01265.
L-Homoserine <=> L-Aspartate 4-semialdehyde. L-Homoserine + NAD+ <=> L-Aspartate 4-semialdehyde + NADH + H+ (R01773, EC 1.1.1.3). Catalysed by homoserine dehydrogenase: CXX93_15480.
L-Homoserine <=> L-Aspartate 4-semialdehyde. L-Homoserine + NADP+ <=> L-Aspartate 4-semialdehyde + NADPH + H+ (R01775, EC 1.1.1.3). Catalysed by homoserine dehydrogenase: CXX93_15480.

[Modules complete in this genome]
Lysine biosynthesis, succinyl-DAP pathway, aspartate => lysine (M00016)
